S1SBMLmodel (Ilchaffurin/Cobrapy_analysis_internship): Alcohol metabolism
Organism: Homo sapiens
7 reactions and 10 genes.

reaction | equation | compartment | EC | gene rule | PMID
ALCD2yf: ALCD2yf Ethanol + NADP+ --> Acetaldehyde + NADPH + H+ | NADP + Ethanol → H + NADPH + Acetaldehyde | cytosol | 1.1.1.2 | AKR1A1 | -
ACALDtm: ACALDtm Acetaldehyde diffusion into mitochondrion | Acetaldehyde [mitochondrion] ⇌ Acetaldehyde [cytosol] | several | - | N/A | -
ALDD2x: ALDD2x Acetaldehyde + NAD+ + H2O --> Acetate + NADH + H+ | H2O + NAD + Acetaldehyde → 2 H + NADH + Acetate | cytosol | 1.2.1.3 | ALDH7A1 or ALDH9A1 | -
ACS: ACS ATP + Acetate + CoA --> AMP + Diphosphate + Acetyl-CoA | ATP + CoA + Acetate → Acetyl-CoA + AMP + Diphosphate | cytosol | 6.2.1.1 | ACSS2 | -
ALCD2if: ALCD2if Ethanol + NAD+ --> Acetaldehyde + NADH + H+ | NAD + Ethanol → H + NADH + Acetaldehyde | cytosol | 1.1.1.1 | ADH1C and ADH5 | -
ALDD2xm: ALDD2xm Acetaldehyde + NAD+ + H2O --> Acetate + NADH + H+ | H2O + NAD + Acetaldehyde → 2 H + NADH + Acetate | mitochondrion | 1.2.1.3 | ALDH1B1 or ALDH3A2 or ALDH7A1 or ALDH9A1 | -
ACSm: ACSm ATP + Acetate + CoA --> AMP + Diphosphate + Acetyl-CoA | ATP + CoA + Acetate → Acetyl-CoA + AMP + Diphosphate | mitochondrion | 6.2.1.1 | ACSS1 | -

Genes: AKR1A1, ADH1C, ADH5, N/A, ALDH1B1, ALDH3A2, ALDH7A1, ALDH9A1, ACSS1, ACSS2